One subsystem of AGORA2 Fusobacterium nucleatum subsp animalis 3 1 33, a genome-scale metabolic model of Fusobacterium nucleatum subsp animalis 3 1 33, version 2.01: 10 reactions and 14 genes.

1. 4-amino-5-hydroxymethyl-2-methylpyrimidine synthetase
   5-amino-1-(5-phospho-D-ribosyl)imidazole + H2O -> 4-Amino-5-hydroxymethyl-2-methylpyrimidine + glycolaldehyde + 0.5 O2 + phosphate  (cytosol)
   Genes: 469603.3.peg.1641
   MetaNetX MNXR80464

2. hydroxymethylpyrimidine kinase (ATP), EC 2.7.1.49
   4-Amino-5-hydroxymethyl-2-methylpyrimidine + ATP -> 4-Amino-2-methyl-5-phosphomethylpyrimidine + ADP + H+  (cytosol)
   Genes: 469603.3.peg.1639
   MetaNetX MNXR2985

3. phosphomethylpyrimidine kinase, EC 2.7.4.7
   4-Amino-2-methyl-5-phosphomethylpyrimidine + ATP -> 2-Methyl-4-amino-5-hydroxymethylpyrimidine diphosphate + ADP  (cytosol)
   Genes: 469603.3.1639_18.peg
   MetaNetX MNXR69768

4. thiamine-phosphate diphosphorylase, EC 2.5.1.3
   2-Methyl-4-amino-5-hydroxymethylpyrimidine diphosphate + 4-Methyl-5-(2-phosphoethyl)-thiazole + H+ -> Diphosphate + Thiamin monophosphate  (cytosol)
   Genes: 469603.3.peg.1640 and 469603.3.peg.1646
   MetaNetX MNXR55960

5. Thiamine-phosphate diphosphorylase
   2-Methyl-4-amino-5-hydroxymethylpyrimidine diphosphate + 4-Methyl-5-[2-(phosphonooxy)ethyl]-1,3-thiazole-2-carboxylate + 2 H+ <-> CO2 + Diphosphate + Thiamin monophosphate  (cytosol)
   Genes: 469603.3.1640_5.peg

6. 4-amino-2-methyl-5-phosphomethylpyrimidine synthetase
   5-amino-1-(5-phospho-D-ribosyl)imidazole + H2O + NAD+ -> 4-Amino-2-methyl-5-phosphomethylpyrimidine + 2 Formate + 3 H+ + NADH  (cytosol)
   Genes: 469603.3.peg.1641
   MetaNetX MNXR68362

7. 4-amino-2-methyl-5-phosphomethylpyrimidine synthetase
   5-amino-1-(5-phospho-D-ribosyl)imidazole + S-Adenosyl-L-methionine -> 4-Amino-2-methyl-5-phosphomethylpyrimidine + carbon monoxide + 5-Deoxyadenosine + Formate + 2 H+ + L-methionine  (cytosol)
   Genes: 469603.3.1641_16.peg

8. Thiazole synthase
   1-deoxy-D-xylulose 5-phosphate + Iminoglycine + Thiocarboxy-[ThiS protein] <-> 2-[(2R,5Z)-2-Carboxy-4-methylthiazol-5(2H)-ylidene]ethyl phosphate + 2 H2O + H+ + [ThiS protein]  (cytosol)
   Genes: 469603.3.1644.peg

9. thiazole phosphate synthesis
   ATP + L-cysteine + 1-deoxy-D-xylulose 5-phosphate + L-tyrosine -> 4-Hydroxy-benzyl alcohol + 4-Methyl-5-(2-phosphoethyl)-thiazole + L-alanine + AMP + CO2 + H2O + H+ + Diphosphate  (cytosol)
   Genes: 469603.3.peg.1437 and 469603.3.peg.1642 and 469603.3.peg.1643 and 469603.3.peg.1644 and 469603.3.peg.1645
   MetaNetX MNXR69971

10. Thiamin Pyrophosphokinase (Ec 2.7.6.2)
   ATP + Thiamin -> AMP + H+ + Thiamine diphosphate  (cytosol)
   Genes: 469603.3.peg.541
   KEGG R00619; MetaNetX MNXR104886

Genes: 469603.3.peg.1641, 469603.3.1641_16.peg, 469603.3.1644.peg, 469603.3.peg.1639, 469603.3.1639_18.peg, 469603.3.peg.1437, 469603.3.peg.1642, 469603.3.peg.1643, 469603.3.peg.1644, 469603.3.peg.1645, 469603.3.peg.541, 469603.3.peg.1640, 469603.3.peg.1646, 469603.3.1640_5.peg

Subsystem: Thiamine metabolism